AAA278O22Balanced (celawson87/reverseEcology): Common Pathway For Synthesis of Aromatic Compounds (DAHP synthase to chorismate)|Chorismate Synthesis
Organism: an organism or community that the file does not name
4 reactions and 4 genes.

reaction | equation | compartment | EC | gene rule | PMID
rxn01332: Phosphoenolpyruvate:D-erythrose-4-phosphate | H2O + Phosphoenolpyruvate + D-Erythrose4-phosphate => H+ + Phosphate + DAHP | cytoplasm | 2.5.1.54, 4.1.2.15 | unknown genes and kb|g.236177.CDS.999 | -
rxn02212: 2-Dehydro-3-deoxy-D-arabino-heptonate 7-phosphate phosphate-lyase | DAHP => H+ + Phosphate + 5-Dehydroquinate | cytoplasm | 4.2.3.4, 4.6.1.3 | kb|g.236177.CDS.900 | -
rxn02476: Phosphoenolpyruvate:3-phosphoshikimate | Phosphoenolpyruvate + 3-phosphoshikimate <=> H+ + Phosphate + 5-O--1-Carboxyvinyl-3-phosphoshikimate | cytoplasm | 2.5.1.19 | kb|g.236177.CDS.171 | -
rxn01740: Shikimate:NADP+ 5-oxidoreductase | NADP + Shikimate <=> H+ + NADPH + 3-Dehydroshikimate | cytoplasm | 1.1.1.25, 1.1.1.282 | kb|g.236177.CDS.982 | -

Genes: kb|g.236177.CDS.900, kb|g.236177.CDS.999, kb|g.236177.CDS.171, kb|g.236177.CDS.982